47715.587 (emmamglass/ProbioticsAndWomensHealth): genome-scale metabolic model of Lacticaseibacillus rhamnosus
File 47715.587.sbml in the GitHub repository emmamglass/ProbioticsAndWomensHealth.

The model has 1045 reactions, 1111 metabolites and 925 genes. Metabolites by compartment: cytosol 1062, extracellular 49.
The model file names no subsystems; reactions are grouped by the subsystem or pathway that their identifiers have in BiGG, VMH, KEGG or MetaCyc, so a group may be only a fragment of its pathway.

Subsystems (reactions, genes):
- Reactions with no subsystem: 91, 106
- Purine metabolism: 84, 86
- Pyrimidine metabolism: 65, 49
- Exchange and demand reactions: 50, 0
- Transport: 41, 0
- Fatty acid biosynthesis: 35, 17
- Glycolysis / Gluconeogenesis: 30, 65
- Galactose metabolism: 28, 63
- Pentose phosphate pathway: 23, 38
- Cysteine and methionine metabolism: 21, 25
- Porphyrin and chlorophyll metabolism: 19, 18
- Fructose and mannose metabolism: 19, 74
- Alanine, aspartate and glutamate metabolism: 17, 22
- Pentose and glucuronate interconversions: 17, 19
- Nicotinate and nicotinamide metabolism: 16, 23
- Glycine, serine and threonine metabolism: 16, 22
- Phenylalanine metabolism: 15, 19
- Starch and sucrose metabolism: 15, 23
- Arginine and proline metabolism: 14, 16
- Terpenoid backbone biosynthesis: 14, 13
- Glycerophospholipid metabolism: 14, 15
- Amino sugar and nucleotide sugar metabolism: 14, 19
- One carbon pool by folate: 14, 12
- Valine, leucine and isoleucine degradation: 13, 7
- Pyruvate metabolism: 13, 19
- Phenylalanine, tyrosine and tryptophan biosynthesis: 12, 19
- Histidine metabolism: 12, 15
- Lysine biosynthesis: 11, 22
- Ubiquinone and other terpenoid-quinone biosynthesis: 11, 14
- Inositol phosphate metabolism: 10, 13
- Drug metabolism - other enzymes: 10, 12
- Thiamine metabolism: 9, 10
- Chlorocyclohexane and chlorobenzene degradation: 9, 7
- Glyoxylate and dicarboxylate metabolism: 9, 16
- Fatty acid elongation: 9, 3
- Pantothenate and CoA biosynthesis: 9, 6
- Selenocompound metabolism: 8, 24
- Aminobenzoate degradation: 8, 11
- Peptidoglycan biosynthesis: 8, 8
- Tryptophan metabolism: 8, 9
- Glycerolipid metabolism: 7, 20
- Methane metabolism: 7, 15
- Benzoate degradation: 7, 9
- Vitamin B6 metabolism: 7, 7
- Xylene degradation: 6, 3
- Folate biosynthesis: 5, 2
- Sulfur metabolism: 5, 6
- Riboflavin metabolism: 5, 14
- Streptomycin biosynthesis: 5, 13
- Limonene and pinene degradation: 5, 3
- Toluene degradation: 5, 3
- Nitrogen metabolism: 5, 8
- Chloroalkane and chloroalkene degradation: 5, 5
- Glutathione metabolism: 5, 6
- Sphingolipid metabolism: 5, 9
- Butanoate metabolism: 5, 4
- Propanoate metabolism: 4, 11
- Biotin metabolism: 4, 3
- Tyrosine metabolism: 4, 5
- Primary bile acid biosynthesis: 4, 1
- Fluorobenzoate degradation: 3, 2
- Citrate cycle (TCA cycle): 3, 4
- D-Alanine metabolism: 3, 5
- Carbon fixation in photosynthetic organisms: 3, 10
- Fatty Acid Degradation: 3, 5
- beta-Alanine metabolism: 3, 2
- Drug metabolism - cytochrome P450: 3, 2
- Nitrotoluene degradation: 3, 2
- Ascorbate and aldarate metabolism: 2, 12
- Caprolactam degradation: 2, 3
- D-Glutamine and D-glutamate metabolism: 2, 2
- Aminoacyl-tRNA biosynthesis: 2, 3
- Valine, leucine and isoleucine biosynthesis: 2, 1
- Taurine and hypotaurine metabolism: 2, 6
- Naphthalene degradation: 2, 3
- Styrene degradation: 2, 4
- Cyanoamino acid metabolism: 2, 1
- Lipopolysaccharide biosynthesis: 2, 1
- Lipoic acid metabolism: 2, 2
- Arachidonic acid metabolism: 2, 1
- archaetidylserine and archaetidylethanolamine biosynthesis: 2, 0
- pyruvate fermentation to acetate and lactate I: 1, 4
- Biosynthesis of vancomycin group antibiotics: 1, 1
- citrate lyase activation: 1, 3
- unsaturated, even numbered fatty acid beta-oxidation: 1, 1
- molybdenum cofactor biosynthesis: 1, 3
- Carbon fixation pathways in prokaryotes: 1, 1
- Biosynthesis of ansamycins: 1, 1
- Metabolism of xenobiotics by cytochrome P450: 1, 2
- Retinol metabolism: 1, 2
- cyanate degradation: 1, 3
- Biosynthesis of type II polyketide products: 1, 1
- trehalose degradation I (low osmolarity): 1, 3
- Biosynthesis of unsaturated fatty acids: 1, 5
- glycerol degradation V: 1, 5
- Phenylpropanoid biosynthesis: 1, 1
- fructoselysine and psicoselysine degradation: 1, 1
- Steroid hormone biosynthesis: 1, 1
- S-methyl-5'-thioadenosine degradation III: 1, 1
- base-degraded thiamine salvage: 1, 1
- superpathway of (Kdo)2-lipid A biosynthesis: 1, 1
- N-Glycan biosynthesis: 1, 3
- superpathway of cytosolic glycolysis (plants), pyruvate dehydrogenase and TCA cycle: 1, 1
- Phosphonate and phosphinate metabolism: 1, 1
- Lysine degradation: 1, 1
- lactose degradation II: 1, 1
- Ether lipid metabolism: 1, 1
- ribose phosphorylation: 1, 1
- superpathway of seleno-compound metabolism: 1, 1
- Flavone and flavonol biosynthesis: 1, 1
- Butirosin and neomycin biosynthesis: 1, 2
- Synthesis and degradation of ketone bodies: 1, 1
- rubber biosynthesis: 1, 0
- superpathway of fatty acid biosynthesis initiation (E. coli): 1, 0
- iron reduction and absorption: 1, 0
- L-lysine biosynthesis I: 1, 0
- indole-3-acetate degradation: 1, 0
- assimilatory sulfate reduction II: 1, 0
- Bisphenol degradation: 1, 0
- 4-aminophenol degradation: 1, 0
- nitrate reduction I (denitrification): 1, 0
- poly(ribitol phosphate) wall teichoic acid biosynthesis I (B. subtilis): 1, 0
- enterobacterial common antigen biosynthesis: 1, 0
- L-alanine degradation IV: 1, 0
- L-methionine biosynthesis IV (archaea): 1, 0
- nitrogen fixation I (ferredoxin): 1, 0
- 1,3-propanediol biosynthesis (engineered): 1, 0
- nitrite-dependent anaerobic methane oxidation: 1, 0
- hydrogen production I: 1, 0
- nitrogen fixation II (flavodoxin): 1, 0

Biomass reaction Biomass Reaction: 0.4 Protein biosynthesis + 0.15 RNA transcription + 0.05 DNA replication + 0.05 Lipid + 0.2 Cell Wall polymer + 0.2 Cofactor Pool + 20 H2O + 20 ATP => Biomass + 20 ADP + 20 Phosphate